Path2Models BMID000000142548: Butanoate metabolism
Organism: Lactobacillus plantarum ZJ316
12 reactions and 17 genes.
The model assigns no subsystems; reactions are grouped by the KEGG pathway of their KEGG reaction, so a group may be only a fragment of its pathway. Arrows are two-way because the pipeline did not curate directions.

1. acetyl-CoA:acetoacetyl-CoA C-acetyltransferase (thioester-hydrolysing, carboxymethyl-forming) (MNXR2982_i), EC 2.3.3.10, 4.1.3.5
   H(+) + CoA + (3S)-3-hydroxy-3-methylglutaryl-CoA(5-) <-> acetoacetyl-CoA(4-) + H2O + acetyl-CoA(4-)  (intracellular)
   Genes: zj316_2024
   KEGG R01978

2. Acetyl-CoA:formate C-acetyltransferase (MNXR4175_i), EC 1.97.1.4, 2.3.1.54
   CoA + pyruvate <-> acetyl-CoA(4-) + formate  (intracellular)
   Genes: zj316_3144 or zj316_2149 or zj316_2150 or zj316_2151 or zj316_2152
   KEGG R00212

3. pyruvate:ferredoxin 2-oxidoreductase (CoA-acetylating) (MNXR56605_i), EC 1.2.7.-, 1.2.7.1
   H(+) + CO(2) + reduced ferredoxin + acetyl-CoA(4-) <-> CoA + oxidized ferredoxin + pyruvate  (intracellular)
   Genes: zj316_2149 or zj316_2150 or zj316_2151 or zj316_2152 or zj316_3144
   KEGG R01196

4. pyruvate:pyruvate acetaldehydetransferase (decarboxylating) (MNXR392_i), EC 2.2.1.6, 4.1.3.18
   H(+) + 2 pyruvate <-> CO(2) + 2-acetyllactate  (intracellular)
   Genes: zj316_1056
   KEGG R00006, R00226

5. 2-Acetolactate carboxy-lyase (MNXR391_i), EC 4.1.1.5
   H(+) + 2-acetyllactate <-> CO(2) + (R)-acetoin  (intracellular)
   Genes: zj316_1988
   KEGG R02947, R02948

6. L-glutamate 1-carboxy-lyase (4-aminobutanoate-forming) (MNXR31600_i), EC 4.1.1.15, 4.1.1.19
   H(+) + L-glutamate <-> CO(2) + 4-aminobutanoate  (intracellular)
   Genes: zj316_0058
   KEGG R00261

7. 4-aminobutanoate:2-oxoglutarate aminotransferase (MNXR30569_i), EC 2.6.1.19
   4-oxobutanoate + L-glutamate <-> 4-aminobutanoate + 2-oxoglutarate  (intracellular)
   Genes: zj316_1716
   KEGG R01648

8. 4-aminobutyrate transaminase (pyruvate dependent) (MNXR22781_i), EC 2.6.1.-, 2.6.1.96
   4-oxobutanoate + L-alanine zwitterion <-> 4-aminobutanoate + pyruvate  (intracellular)
   Genes: zj316_1716
   KEGG R10178

9. Succinate-semialdehyde:NAD+ oxidoreductase (MNXR4909_i), EC 1.2.1.16, 1.2.1.24
   2 H(+) + NADH(2-) + succinate(2-) <-> 4-oxobutanoate + H2O + NAD(+)  (intracellular)
   Genes: zj316_2947
   KEGG R00713

10. butanal:NAD+ oxidoreductase (CoA-acylating) (MNXR5687_i), EC 1.2.1.10, 1.2.1.57
   H(+) + NADH(2-) + butanoyl-CoA <-> butanal + CoA + NAD(+)  (intracellular)
   Genes: zj316_0201
   KEGG R01172

11. Succinate-semialdehyde:NADP+ oxidoreductase (MNXR4910_i), EC 1.2.1.16, 1.2.1.79
   2 H(+) + succinate(2-) + NADPH <-> 4-oxobutanoate + H2O + NADP(+)  (intracellular)
   Genes: zj316_2947
   KEGG R00714

12. Succinate:ubiquinone oxidoreductase (MNXR35686_i), EC 1.3.5.1
   succinate(2-) + Ubiquinone <-> Ubiquinol + fumarate(2-)  (intracellular)
   Genes: zj316_0120 or zj316_0430 or zj316_1149 or zj316_1469 or zj316_2982
   KEGG R02164